iJO1366b (jarlemag/Metabolic-network-analysis): Nitrogen Metabolism
Organism: Escherichia coli str. K-12 substr. MG1655
13 reactions and 16 genes.

reaction | equation | compartment | EC | gene rule | PMID
42A12BOOXpp: 4-(2-Aminoethyl)-1,2-benzenediol:oxygen oxidoreductase(deaminating)(flavin-containing) | Dopamine + H2O + O2 → 3,4-Dihydroxyphenylacetaldehyde + Hydrogen peroxide + Ammonium | periplasm | 1.4.3.6 | tynA | -
ALLTN: allantoinase | Allantoin + H2O → Allantoate + H+ | cytoplasm | 3.5.2.5 | allB | -
CYNTAH: Cyanate aminohydrolase | Cyanate + 3 H+ + Bicarbonate → 2 CO2 + Ammonium | cytoplasm | 4.2.1.104 | cynS | -
NHFRBO: NADH:flavorubredoxin oxidoreductase | H+ + NADH + 2 Nitric oxide → H2O + Nitrous oxide + NAD+ | cytoplasm | 1.7.1.14 | norV and norW | -
NO3R1bpp: Nitrate reductase (Ubiquinol-8) | Ubiquinol-8 [cytoplasm] + Nitrate [periplasm] → Ubiquinone-8 [cytoplasm] + H2O [periplasm] + Nitrite [periplasm] | several | 1.7.99.4 | (napB and napA) and napC and napG and napH | -
NTRIR3pp: nitrite Reductase (Ubiquinole-8, periplasm) | 3 Ubiquinol-8 [cytoplasm] + 2 H+ [periplasm] + Nitrite [periplasm] → 3 Ubiquinone-8 [cytoplasm] + 2 H2O [periplasm] + Ammonium [periplasm] | several | - | nrfA and nrfB and nrfC and nrfD | -
NTRIR4pp: nitrite Reductase (Menaquinole-8, periplasm) | 3 Menaquinol 8 [cytoplasm] + 2 H+ [periplasm] + Nitrite [periplasm] → 3 Menaquinone 8 [cytoplasm] + 2 H2O [periplasm] + Ammonium [periplasm] | several | - | nrfA and nrfB and nrfC and nrfD | -
NO3R2bpp: Nitrate reductase (Menaquinol-8) (periplasm) | Menaquinol 8 [cytoplasm] + Nitrate [periplasm] → Menaquinone 8 [cytoplasm] + H2O [periplasm] + Nitrite [periplasm] | several | 1.7.99.4 | (napB and napA) and napC | -
NODOx: nitric oxide dioxygenase | NADH + 2 Nitric oxide + 2 O2 → H+ + NAD+ + 2 Nitrate | cytoplasm | 1.14.12.17 | hmp | -
NODOy: nitric oxide dioxygenase | NADPH + 2 Nitric oxide + 2 O2 → H+ + NADP+ + 2 Nitrate | cytoplasm | 1.14.12.17 | hmp | -
PEAMNOpp: Phenethylamine oxidase | H2O + O2 + Phenethylamine → Hydrogen peroxide + Ammonium + Phenylacetaldehyde | periplasm | 1.4.3.6 | tynA | -
TYROXDApp: Tyramine:oxygen oxidoreductase(deaminating)(flavin-containing) (periplasm) | H2O + O2 + Tyramine → 4-Hydroxyphenylacetaldehyde + Hydrogen peroxide + Ammonium | periplasm | 1.4.3.6 | tynA | -
UGLYCH: Ureidoglycolate hydrolase | 2 H+ + H2O + (-)-Ureidoglycolate → CO2 + Glyoxylate + 2 Ammonium | cytoplasm | 3.5.3.19 | allA | -

Genes: tynA, allB, cynS, norV, norW, napB, napA, napC, napG, napH, hmp, nrfA, nrfB, nrfC, nrfD, allA